178339.10 (emmamglass/ProbioticsAndWomensHealth): genome-scale metabolic model of Pauljensenia hongkongensis
File 178339.10.sbml in the GitHub repository emmamglass/ProbioticsAndWomensHealth.

The model has 801 reactions, 951 metabolites and 522 genes. Metabolites by compartment: cytosol 899, extracellular 52.
The model file names no subsystems; reactions are grouped by the subsystem or pathway that their identifiers have in BiGG, VMH, KEGG or MetaCyc, so a group may be only a fragment of its pathway.

Subsystems (reactions, genes):
- Reactions with no subsystem: 83, 70
- Purine metabolism: 64, 65
- Exchange and demand reactions: 53, 0
- Transport: 46, 0
- Pyrimidine metabolism: 33, 30
- Glycolysis / Gluconeogenesis: 24, 36
- Cysteine and methionine metabolism: 20, 11
- Galactose metabolism: 18, 13
- Fructose and mannose metabolism: 17, 22
- Biosynthesis of 12-, 14- and 16-membered macrolides: 16, 1
- Phenylalanine, tyrosine and tryptophan biosynthesis: 15, 18
- Porphyrin and chlorophyll metabolism: 14, 15
- Arginine and proline metabolism: 14, 16
- Glycerophospholipid metabolism: 14, 17
- Ubiquinone and other terpenoid-quinone biosynthesis: 14, 14
- Glycine, serine and threonine metabolism: 14, 18
- Valine, leucine and isoleucine biosynthesis: 14, 7
- Pentose phosphate pathway: 13, 20
- Nicotinate and nicotinamide metabolism: 12, 16
- One carbon pool by folate: 12, 7
- Alanine, aspartate and glutamate metabolism: 11, 14
- Folate biosynthesis: 11, 10
- Pantothenate and CoA biosynthesis: 11, 8
- Lysine biosynthesis: 10, 14
- Pentose and glucuronate interconversions: 10, 13
- Starch and sucrose metabolism: 8, 11
- Fatty acid biosynthesis: 8, 7
- Drug metabolism - other enzymes: 7, 5
- Glycerolipid metabolism: 7, 11
- Peptidoglycan biosynthesis: 6, 9
- Citrate cycle (TCA cycle): 6, 10
- Glyoxylate and dicarboxylate metabolism: 6, 12
- Glucosinolate biosynthesis: 6, 1
- Methane metabolism: 5, 6
- Chlorocyclohexane and chlorobenzene degradation: 5, 1
- Pyruvate metabolism: 5, 10
- Terpenoid backbone biosynthesis: 5, 5
- Amino sugar and nucleotide sugar metabolism: 5, 6
- Sulfur metabolism: 5, 2
- Tyrosine metabolism: 5, 4
- Selenocompound metabolism: 5, 9
- Limonene and pinene degradation: 5, 2
- Fatty Acid Degradation: 5, 4
- Valine, leucine and isoleucine degradation: 5, 3
- Sphingolipid metabolism: 4, 9
- Nitrogen metabolism: 4, 8
- Phenylalanine metabolism: 4, 9
- Thiamine metabolism: 4, 4
- Inositol phosphate metabolism: 4, 4
- Glutathione metabolism: 4, 4
- Riboflavin metabolism: 4, 5
- Arachidonic acid metabolism: 4, 1
- Vitamin B6 metabolism: 3, 3
- Aminobenzoate degradation: 3, 4
- phytyl diphosphate biosynthesis: 3, 1
- Streptomycin biosynthesis: 3, 11
- Primary bile acid biosynthesis: 3, 1
- Histidine metabolism: 3, 3
- beta-Alanine metabolism: 3, 3
- Chloroalkane and chloroalkene degradation: 3, 4
- Propanoate metabolism: 3, 3
- Drug metabolism - cytochrome P450: 3, 2
- fatty acid beta-oxidation II (peroxisome): 3, 2
- D-Glutamine and D-glutamate metabolism: 2, 2
- Fluorobenzoate degradation: 2, 1
- Toluene degradation: 2, 1
- Lipoic acid metabolism: 2, 1
- Tryptophan metabolism: 2, 3
- molybdenum cofactor biosynthesis: 2, 8
- Lipopolysaccharide biosynthesis: 2, 2
- Cyanoamino acid metabolism: 2, 3
- Carbon fixation in photosynthetic organisms: 2, 3
- D-Alanine metabolism: 2, 4
- Aminoacyl-tRNA biosynthesis: 2, 3
- Taurine and hypotaurine metabolism: 2, 2
- Benzoate degradation: 2, 2
- Caprolactam degradation: 2, 2
- Naphthalene degradation: 2, 2
- Biosynthesis of ansamycins: 2, 2
- pyoverdine I biosynthesis: 2, 0
- capsaicin biosynthesis: 2, 0
- Steroid hormone biosynthesis: 1, 2
- glycerol degradation V: 1, 4
- lactose degradation II: 1, 4
- pyruvate fermentation to acetate and lactate I: 1, 5
- superpathway of cytosolic glycolysis (plants), pyruvate dehydrogenase and TCA cycle: 1, 6
- Styrene degradation: 1, 2
- Biosynthesis of type II polyketide products: 1, 1
- ribose phosphorylation: 1, 1
- Butirosin and neomycin biosynthesis: 1, 1
- Phenylpropanoid biosynthesis: 1, 3
- N-Glycan biosynthesis: 1, 4
- Metabolism of xenobiotics by cytochrome P450: 1, 2
- Retinol metabolism: 1, 2
- trehalose degradation I (low osmolarity): 1, 1
- Biosynthesis of unsaturated fatty acids: 1, 1
- S-methyl-5'-thioadenosine degradation III: 1, 1
- Polyketide sugar unit biosynthesis: 1, 1
- iron reduction and absorption: 1, 0
- oxalate degradation I: 1, 0
- nitrogen fixation I (ferredoxin): 1, 0
- nitrate reduction I (denitrification): 1, 0
- nitrogen fixation II (flavodoxin): 1, 0
- nitrate reduction V (assimilatory): 1, 0
- Bisphenol degradation: 1, 0
- nitrite-dependent anaerobic methane oxidation: 1, 0
- superpathway of phospholipid biosynthesis I (bacteria): 1, 0
- L-lysine biosynthesis I: 1, 0
- 4-aminophenol degradation: 1, 0

Biomass reaction Biomass Reaction: 0.4 Protein biosynthesis + 0.15 RNA transcription + 0.05 DNA replication + 0.05 Lipid + 0.2 Cofactor Pool + 20 H2O + 20 ATP => Biomass + 20 ADP + 20 Phosphate